model (BioSystemsUM/merlinv4_paper): Biosynthesis of unsaturated fatty acids
Organism: an organism or community that the file does not name
3 reactions and 17 genes.
The model file names no subsystems; reactions are grouped by the subsystem or pathway that their identifiers have in BiGG, VMH, KEGG or MetaCyc, so a group may be only a fragment of its pathway.

- Palmitoyl-CoA (n-C16:0CoA)_C37H62N7O17P3S + Malonyl CoA C24H33N7O19P3S_C24H34N7O19P3S → Coenzyme A_C21H32N7O16P3S + CO2 CO2_CO2 + 3-Oxooctadecanoyl-CoA_C39H64N7O18P3S in the 3. Palmitoyl-CoA(n-C16:0CoA)+MalonylCoAC24H33N7O19P3S=>CoenzymeA+CO2CO2+3-Oxooctadecanoyl-CoA (EC 2.3.1.199), encoded by snap_masked_Scaffold_1686-abinit-gene-0.22-mRNA-1 protein AED_0.23 eAED_0.23 QI_0|0|0|1|1|1|2|0|133.
- (9Z)-octadecenoyl-coa_C39H64N7O17P3S + H2O H2O_H2O → H+_H + Coenzyme A_C21H32N7O16P3S + Octadecenoate (18:1(9Z))_C18H33O2 in the 3. (9Z)-octadecenoyl-coa+H2OH2O=>H++CoenzymeA+Octadecenoate(18:1(9Z)), encoded by maker_Scaffold_1174-snap-gene-0.56-mRNA-1 protein AED_0.29 eAED_0.33 QI_0|0.5|0.55|0.88|0.37|0.44|9|0|437 and augustus_masked_Scaffold_1174-abinit-gene-0.2-mRNA-1 protein AED_0.46 eAED_0.46 QI_0|0.75|0.4|1|1|1|5|0|178.
- 2 H+_H + O2 O2_O2 + Stearoyl-CoA (n-C18:0CoA)_C39H66N7O17P3S + 2 Ferrocytochrome b5_X → (9Z)-octadecenoyl-coa_C39H64N7O17P3S + 2 H2O H2O_H2O + 2 Ferricytochrome b5_X in the 3. H++O2O2+Stearoyl-CoA(n-C18:0CoA)+Ferrocytochromeb5=>(9Z)-octadecenoyl-coa+H2OH2O+Ferricytochromeb5 (EC 1.14.19.1), encoded by maker_Scaffold_885-augustus-gene-0.77-mRNA-1 protein AED_0.10 eAED_0.10 QI_0|0.5|0|0.66|1|0.66|3|0|281.